Polyprenyl Metabolism in Bifidobacterium gallicum DSM 20093 LMG 11596
Subsystem of EMBL GEMs Bifidobacterium gallicum DSM 20093 LMG 11596, a genome-scale metabolic model of Bifidobacterium gallicum DSM 20093 LMG 11596. It holds 5 reactions and 2 genes.
The model file names no subsystems; reactions are grouped by the subsystem or pathway that their identifiers have in BiGG, VMH, KEGG or MetaCyc, so a group may be only a fragment of its pathway.

1. DCPDPS
   Farnesyl diphosphate + 7 Isopentenyl diphosphate => 7 Diphosphate + (E,E,E,E,E,E,E,Z,Z) Decaprenyl diphosphate  (cytosol)

2. UDPDPS2
   Isopentenyl diphosphate + (E,E,E,E,E,E,E,Z,Z) Decaprenyl diphosphate => Diphosphate + Undecaprenyl diphosphate  (cytosol)
   Genes: WP_006294219.1

3. Decaprenyl synthase, EC 2.5.1.91
   Farnesyl diphosphate + 7 Isopentenyl diphosphate => 7 Diphosphate + All trans Decaprenyl diphosphate  (cytosol)

4. Undecaprenyl-diphosphate synthase
   Isopentenyl diphosphate + All trans Decaprenyl diphosphate => Diphosphate + Undecaprenyl diphosphate  (cytosol)
   Genes: WP_006294219.1

5. 2C-methyl-D-erythritol 2,4 cyclodiphosphate dehydratase
   2-C-methyl-D-erythritol 2,4-cyclodiphosphate + H+ => 1-hydroxy-2-methyl-2-(E)-butenyl 4-diphosphate + H2O  (cytosol)
   Genes: WP_044084953.1

Genes: WP_044084953.1, WP_006294219.1